Primary bile acid biosynthesis in Cytophaga hutchinsonii (strain ATCC 33406 / NCIMB 9469)
Subsystem of Path2Models BMID000000140206, a genome-scale metabolic model of Cytophaga hutchinsonii (strain ATCC 33406 / NCIMB 9469). It holds 2 reactions and 2 genes.
The model assigns no subsystems; reactions are grouped by the KEGG pathway of their KEGG reaction, so a group may be only a fragment of its pathway. Arrows are two-way because the pipeline did not curate directions.

- glycocholate + H2O ⇌ glycine + cholate in the intracellular. Glycocholate amidohydrolase (EC 3.5.1.24), encoded by CHU_2387 or MetaCyc_GJ83_2388_MONOMER.
- H2O + Taurocholate ⇌ taurine + cholate in the intracellular. Taurocholate amidohydrolase (EC 3.5.1.24), encoded by CHU_2387.

Genes: CHU_2387, MetaCyc_GJ83_2388_MONOMER